Path2Models BMID000000140421: Reactions with no subsystem (part 4 of 4)
Organism: Acidithiobacillus ferrooxidans (strain ATCC 53993)
581 reactions and 363 genes.

- H(+) + ADP + glucosyl-(heptosyl)3-Kdo2-lipid A-phosphate <=> ADP-L-glycero-beta-D-manno-heptose + glucosyl-(heptosyl)2-Kdo2-lipid A-phosphate in the intracellular. MNXR37956_i (EC 2.4.-.-), encoded by MetaCyc_GHE0_312_MONOMER.
- H(+) + ADP + glucosyl-(heptosyl)2-Kdo2-lipid A-phosphate <=> ATP + glucosyl-(heptosyl)2-Kdo2-lipid A in the intracellular. MNXR37955_i (EC 2.7.1.-), no gene assigned.
- H(+) + UDP + glucosyl-(heptosyl)2-Kdo2-lipid A <=> UDP-D-glucose(2-) + (heptosyl)2-Kdo2-lipid A in the intracellular. MNXR63878_i (EC 2.4.1.-), no gene assigned.
- 2 H(+) + ADP-L-glycero-beta-D-manno-heptose + Kdo2-lipid A(6-) <=> ADP + heptosyl-Kdo2-lipid A in the intracellular. MNXR37953_i (EC 2.4.-.-), encoded by MetaCyc_GHE0_414_MONOMER.
- UMP(2-) + α-D-galactosyl-diphosphoundecaprenol <=> ditrans,octacis-undecaprenyl phosphate + UDP-alpha-D-galactose in the intracellular. MNXR61617_i (EC 2.7.8.6), encoded by MetaCyc_GHE0_75_MONOMER.
- ditrans,octacis-undecaprenyl phosphate + UDP-N-acetylmuramoyl-L-alanyl-γ-D-glutamyl-L-lysyl-D-alanine <=> N-acetylmuramoyl-L-alanyl-γ-D-glutamyl-L-lysyl- D-alanyl-diphosphoundecaprenol + UMP(2-) in the intracellular. MNXR37391_i (EC 2.7.8.13), encoded by MetaCyc_GHE0_390_MONOMER.
- H(+) + N-acetylmuramoyl-L-alanyl-D-glutamyl-L-lysyl-D-alanine-diphosphoundecaprenyl-N-acetylglucosamine + UDP <=> N-acetylmuramoyl-L-alanyl-γ-D-glutamyl-L-lysyl- D-alanyl-diphosphoundecaprenol + UDP-N-acetyl-alpha-D-glucosamine(2-) in the intracellular. MNXR62354_i (EC 2.4.1.227), encoded by MetaCyc_GHE0_387_MONOMER.
- H(+) + N-acetylglucosamine--N-acetylmuramyl-(pentapeptide) pyrophosphoryl-decaprenol + UDP <=> N-acetylmuramoyl-pentapeptide-diphospho-decaprenol + UDP-N-acetyl-alpha-D-glucosamine(2-) in the intracellular. MNXR62270_i (EC 2.4.1.227), encoded by MetaCyc_GHE0_387_MONOMER.
- UDP-N-acetylmuramoyl-L-alanyl-D-glutamyl-6-carboxy-L-lysyl-D-alanyl-D-alanine + trans,octacis-decaprenyl phosphate <=> N-acetylmuramoyl-pentapeptide-diphospho-decaprenol + UMP(2-) in the intracellular. MNXR62269_i (EC 2.7.8.-), encoded by MetaCyc_GHE0_390_MONOMER.
- UDP-N-acetylmuramoyl-L-alanyl-gamma-D-glutamyl-L-lysyl-D-alanyl-D-alanine(3-) + ditrans,octacis-undecaprenyl phosphate <=> undecaprenyldiphosphonato-N-acetylmuramoyl-L-alanyl-D-gamma-glutamyl-L-lysyl-D-alanyl-D-alanine + UMP(2-) in the intracellular. MNXR36198_i (EC 2.7.8.13), encoded by MetaCyc_GHE0_390_MONOMER.
- H(+) + ascorbate + L-dehydroascorbate <=> 2 Ascorbate radical in the intracellular. MNXR57496_i (EC 1.11.1.11), no gene assigned.
- 2 H2O + 2 Ascorbate radical <=> 2 H(+) + 2 ascorbate + hydrogen peroxide in the intracellular. MNXR56782_i (EC 1.11.1.11), no gene assigned.
- H(+) + 2 ascorbate + hydrogen peroxide <=> ascorbate + 2 H2O + L-dehydroascorbate in the intracellular. MNXR22154_i (EC 1.11.1.11), no gene assigned.
- H(+) + H2O + L-dehydroascorbate <=> dehydroascorbate (bicyclic form) in the intracellular. MNXR22392_i, no gene assigned.
- 3 H(+) + cyclic-2,3-O-oxalyl-L-threonate <=> dehydroascorbate (bicyclic form) in the intracellular. MNXR22397_i, no gene assigned.
- H(+) + 2,3-diketogulonate <=> dehydroascorbate (bicyclic form) in the intracellular. MNXR22391_i, no gene assigned.
- 3 H(+) + L-threonate + oxalate(2-) <=> hydrogen peroxide + dehydroascorbate (bicyclic form) in the intracellular. MNXR22393_i, no gene assigned.
- a quinone + (S)-malate <=> a quinol + oxaloacetate in the intracellular. MNXR37177_i (EC 1.1.5.4), encoded by MetaCyc_GHE0_2660_MONOMER.
- (5-hydroxyindol-3-yl)acetaldehyde + L-cysteine zwitterion <=> 5-hydroxyindole thiazolidine carboxylate + H2O in the intracellular. MNXR21031_i, no gene assigned.
- H(+) + HSO(3)(-) <=> HSO(3)(-) in the intracellular. MNXR23192_i, no gene assigned.
- S-alkyl-L-cysteine + glycine <=> a [Cys-Gly]-S-conjugate + H2O in the intracellular. MNXR36124_i (EC 3.4.11.2), encoded by MetaCyc_GHE0_1574_MONOMER.
- H2O + 4-hydroxy-2-nonenal-[Cys-Gly] conjugate <=> glycine + 4-hydroxy-2-nonenal-[L-Cys] conjugate in the intracellular. MNXR63160_i (EC 3.4.11.2), no gene assigned.
- L-canavanine + fumarate(2-) <=> canavaninosuccinate in the intracellular. MNXR22505_i (EC 4.3.2.1), encoded by MetaCyc_GHE0_2930_MONOMER.
- H2O + formyl-L-methionyl peptide <=> H(+) + formate + methionyl peptide in the intracellular. Formyl-L-methionyl peptide amidohydrolase (EC 3.5.1.88), encoded by MetaCyc_GHE0_20_MONOMER or MetaCyc_GHE0_613_MONOMER.
- H(+) + N(2)-formyl-N(1)-(5-phospho-D-ribosyl)glycinamide(2-) + ADP + phosphate <=> ATP + formate + N(1)-(5-phospho-D-ribosyl)glycinamide(1-) in the intracellular. glycinamide ribonucleotide transformylase (EC 2.1.2.-), encoded by MetaCyc_GHE0_1720_MONOMER.
- H2O + GTP <=> H(+) + formate + 7,8-dihydroneopterin 3'-triphosphate(4-) in the intracellular. GTP 7,8-8,9-dihydrolase (EC 3.5.4.16), encoded by MetaCyc_GHE0_1672_MONOMER.
- pyruvate + hydroxylamine <=> H2O + pyruvate oxime in the intracellular. MNXR22557_i, no gene assigned.
- isocitrate(3-) <=> citrate in the intracellular. citrate hydroxymutase (EC 4.2.1.3), encoded by Lferr_0585.
- (2S)-2-isopropylmalate(2-) <=> (2R,3S)-3-isopropylmalate(2-) in the intracellular. 3-isopropylmalate dehydratase (EC 4.2.1.33), encoded by Lferr_0775 or Lferr_0776 or MetaCyc_GHE0_790_MONOMER or MetaCyc_GHE0_791_MONOMER.
- an insertion sequence element IS30 <=> an insertion sequence IS30 with integrated transposon in the intracellular. MNXR24206_i (EC 2.7.7.-), encoded by MetaCyc_GHE0_146_MONOMER or MetaCyc_GHE0_177_MONOMER or MetaCyc_GHE0_1353_MONOMER or MetaCyc_GHE0_2178_MONOMER.
- sn-glycerol 1-phosphate(2-) + a diacylglycerol prolipoprotein <=> a prolipoprotein + sn-glycerol 3-phosphate(2-) in the intracellular. MNXR63856_i, encoded by MetaCyc_GHE0_1879_MONOMER.
- a (R)-3-hydroxyarachidoyl-[acp] <=> a trans-eicos-2-enoyl-[acp] + H2O in the intracellular. MNXR24494_i (EC 2.3.1.-), no gene assigned.
- cyclic- 3,4-O-oxalyl-L-threonate <=> cyclic-2,3-O-oxalyl-L-threonate in the intracellular. MNXR22400_i, no gene assigned.
- 2,3-diketogulonate <=> 2-carboxy-L-xylonolactone in the intracellular. MNXR22398_i, no gene assigned.
- H2O + 2-carboxy-L-xylonolactone <=> H(+) + 2-carboxy-L-threo-pentonate in the intracellular. MNXR22399_i, no gene assigned.
- sedoheptulose 7-phosphate(2-) <=> D-glycero-D-manno-heptose 7-phosphate in the intracellular. D-glycero-beta-D-manno-heptose-7-phosphate aldose-ketose-isomerase (EC 5.3.1.28), encoded by MetaCyc_GHE0_878_MONOMER.
- H(+) + D-glycero-beta-D-manno-heptose 1,7-bisphosphate + ADP <=> D-glycero-D-manno-heptose 7-phosphate + ATP in the intracellular. MNXR58824_i (EC 2.7.1.167), encoded by MetaCyc_GHE0_1152_MONOMER.
- beta-lactam + H2O <=> a substituted β-amino acid in the intracellular. beta-Lactamhydrolase (EC 3.5.2.6), encoded by MetaCyc_GHE0_1865_MONOMER.
- a (R)-3-hydroxycerotoyl-[acp] <=> a trans-hexacos-2-enoyl-[acp] + H2O in the intracellular. MNXR20822_i (EC 2.3.1.-), no gene assigned.
- H2O + N-substituted aminoacyl-tRNA <=> an N-substituted amino acid + polynucleotide in the intracellular. MNXR61873_i (EC 3.1.1.29), encoded by MetaCyc_GHE0_1839_MONOMER.
- Leu-tRNA(Leu) + protein polypeptide chain <=> L-leucyl-protein + polynucleotide in the intracellular. L-Leucyl-tRNA:protein leucyltransferase (EC 2.3.2.6), encoded by MetaCyc_GHE0_427_MONOMER.
- protein polypeptide chain + Arg-tRNA(Arg) <=> tRNA(Arg) + a [protein]-L-arginine in the intracellular. MNXR61880_i (EC 2.3.2.8), encoded by MetaCyc_GHE0_428_MONOMER.
- H2O + Asn-tRNA(Asn) <=> 2 H(+) + L-asparagine zwitterion + tRNA(Asn) in the intracellular. MNXR62606_i (EC 3.1.1.29), encoded by MetaCyc_GHE0_1839_MONOMER.
- beta-D-ribose <=> aldehydo-D-ribose in the intracellular. MNXR24255_i, no gene assigned.
- H2O + uridine <=> uracil + aldehydo-D-ribose in the intracellular. MNXR6175_i (EC 3.2.2.3), no gene assigned.
- H2O + adenosine <=> adenine + aldehydo-D-ribose in the intracellular. MNXR20082_i (EC 3.2.2.7), no gene assigned.
- H2O + cytidine <=> aldehydo-D-ribose + cytosine in the intracellular. MNXR5507_i (EC 3.2.2.-), no gene assigned.
- uracil + an AP(apurinic or apyrimidinic) site created by glycosylic bond cleavage <=> a DNA with uracil in the intracellular. MNXR24137_i (EC 3.2.2.27), encoded by MetaCyc_GHE0_689_MONOMER.
- H2O + a protein L-serine phosphate <=> a [protein]-L-serine + phosphate in the intracellular. MNXR24087_i (EC 3.1.3.-), encoded by MetaCyc_GHE0_286_MONOMER.
- H2O + limit dextrin <=> alpha-maltotetraose + a debranched limit dextrin in the intracellular. MNXR63884_i (EC 3.2.1.33), no gene assigned.
- beta-D-glucose + a debranched limit dextrin <=> a limit dextrin with short branches + H2O in the intracellular. MNXR19762_i (EC 3.2.1.33), no gene assigned.
- limit dextrin <=> a limit dextrin with short branches in the intracellular. MNXR63669_i (EC 2.4.1.25), encoded by MetaCyc_GHE0_2510_MONOMER.
- H2O + a debranched limit dextrin <=> beta-D-glucose in the intracellular. MNXR23576_i (EC 3.2.1.3), encoded by MetaCyc_GHE0_1914_MONOMER or MetaCyc_GHE0_2150_MONOMER.
- beta-D-glucose + alpha-maltotetraose <=> alpha-maltotriose + beta-maltose in the intracellular. MNXR39730_i (EC 2.4.1.25), encoded by MetaCyc_GHE0_2510_MONOMER.
- linear maltodextrin + alpha-D-glucose <=> linear maltodextrin + beta-maltose in the intracellular. MNXR62566_i (EC 2.4.1.25), encoded by MetaCyc_GHE0_2510_MONOMER.
- H2O + glycogen <=> linear maltodextrin in the intracellular. MNXR63227_i (EC 3.2.1.68), encoded by MetaCyc_GHE0_1772_MONOMER.
- linear maltodextrin <=> a maltooligosyl-trehalose in the intracellular. MNXR61837_i (EC 5.4.99.15), encoded by MetaCyc_GHE0_1771_MONOMER.
- alpha,alpha-trehalose + linear maltodextrin <=> a maltooligosyl-trehalose in the intracellular. MNXR61690_i (EC 3.2.1.141), encoded by MetaCyc_GHE0_1772_MONOMER.
- linear maltodextrin + phosphate <=> linear maltodextrin + alpha-D-glucose 1-phosphate(2-) in the intracellular. 1,4-alpha-D-Glucan:orthophosphate alpha-D-glucosyltransferase (EC 2.4.1.1), encoded by MetaCyc_GHE0_698_MONOMER or MetaCyc_GHE0_1501_MONOMER.
- a long-linear glucan + phosphate <=> a long-linear glucan + alpha-D-glucose 1-phosphate(2-) in the intracellular. MNXR37629_i (EC 2.4.1.1), encoded by MetaCyc_GHE0_698_MONOMER or MetaCyc_GHE0_1501_MONOMER.
- a long-linear glucan + alpha-D-glucose <=> a short glucan in the intracellular. MNXR22483_i (EC 2.4.1.25), encoded by MetaCyc_GHE0_2510_MONOMER.
- alpha-maltotetraose + alpha-D-glucose 1-phosphate(2-) <=> glycogen + phosphate in the intracellular. MNXR37145_i (EC 2.4.1.1), encoded by MetaCyc_GHE0_698_MONOMER or MetaCyc_GHE0_1501_MONOMER.
- alpha-D-glucose <=> glycogen in the intracellular. MNXR61970_i (EC 2.4.1.18), encoded by MetaCyc_GHE0_2507_MONOMER.
- H2O + glycogen <=> beta-D-glucose + glycogen in the intracellular. MNXR19760_i (EC 3.2.1.3), encoded by MetaCyc_GHE0_1914_MONOMER or MetaCyc_GHE0_2150_MONOMER.
- limit dextrin + alpha-D-glucose 1-phosphate(2-) <=> glycogen + phosphate in the intracellular. MNXR61973_i (EC 2.4.1.1), encoded by MetaCyc_GHE0_698_MONOMER or MetaCyc_GHE0_1501_MONOMER.
- alpha-D-glucose 1-phosphate(2-) <=> a debranched limit dextrin + phosphate in the intracellular. MNXR37839_i (EC 2.4.1.1), encoded by MetaCyc_GHE0_698_MONOMER or MetaCyc_GHE0_1501_MONOMER.
- alpha-maltotriose + alpha-D-glucose 1-phosphate(2-) <=> alpha-maltotetraose + phosphate in the intracellular. MNXR39737_i (EC 2.4.1.1), encoded by MetaCyc_GHE0_698_MONOMER or MetaCyc_GHE0_1501_MONOMER.
- a linear malto-oligosaccharide + phosphate <=> a linear malto-oligosaccharide + alpha-D-glucose 1-phosphate(2-) in the intracellular. MNXR37560_i (EC 2.4.1.1), encoded by MetaCyc_GHE0_698_MONOMER or MetaCyc_GHE0_1501_MONOMER.
- beta-D-glucose 1-phosphate(2-) <=> alpha-D-glucose 1-phosphate(2-) in the intracellular. MNXR37313_i, no gene assigned.
- phosphate + alpha-D-glucose <=> alpha-D-glucose 1-phosphate(2-) + alpha-D-glucose in the intracellular. MNXR63885_i (EC 2.4.1.1), encoded by MetaCyc_GHE0_698_MONOMER or MetaCyc_GHE0_1501_MONOMER.
- H2O + alpha-maltotriose <=> beta-maltose + alpha-D-glucose in the intracellular. MNXR39720_i (EC 3.2.1.20), no gene assigned.
- H2O + nigerose <=> 2 alpha-D-glucose in the intracellular. MNXR14470_i (EC 3.2.1.-, 3.2.1.20, 3.2.1.3), encoded by MetaCyc_GHE0_2496_MONOMER or MetaCyc_GHE0_2509_MONOMER.
- ADP + alpha-D-glucose <=> ADP-D-glucose + alpha-D-glucose in the intracellular. MNXR61972_i (EC 2.4.1.21), encoded by MetaCyc_GHE0_2348_MONOMER.
- alpha-maltotriose + glucan <=> D-glucopyranose + glucan in the intracellular. MNXR62592_i (EC 2.4.1.25), encoded by MetaCyc_GHE0_2510_MONOMER.
- double-stranded DNA <=> a 5'-phosphooligonucleotide in the intracellular. MNXR63859_i (EC 3.1.11.5), encoded by MetaCyc_GHE0_2596_MONOMER or MetaCyc_GHE0_2597_MONOMER or MetaCyc_GHE0_2598_MONOMER.
- 10-formyltetrahydrofolate-4a-carbinolamine: C20H21N7O8 <=> q-10-formyldihydrofolate: C20H19N7O7 + H2O in the intracellular. RXN-13908, encoded by MetaCyc_GHE0_1563_MONOMER.
- D-arabinose 5-phosphate <=> D-ribulose 5-phosphate(2-) in the intracellular. D-arabinose-5-phosphate aldose-ketose-isomerase (EC 5.3.1.13), encoded by MetaCyc_GHE0_2688_MONOMER.
- H2O + a protein-L-tyrosine phosphate <=> a [protein]-L-tyrosine + phosphate in the intracellular. MNXR20666_i (EC 3.1.3.48), encoded by MetaCyc_GHE0_415_MONOMER or MetaCyc_GHE0_2530_MONOMER.
- ADP + single-stranded DNA + phosphate <=> a supercoiled duplex DNA + ATP in the intracellular. MNXR63871_i, encoded by MetaCyc_GHE0_735_MONOMER or MetaCyc_GHE0_1880_MONOMER or MetaCyc_GHE0_1886_MONOMER or MetaCyc_GHE0_2189_MONOMER or MetaCyc_GHE0_2491_MONOMER or MetaCyc_GHE0_2754_MONOMER.
- H(+) + alpha-D-galactose 1-phosphate(2-) + ADP <=> ATP + alpha-D-galactose in the intracellular. MNXR20373_i (EC 2.7.1.6), no gene assigned.
- beta-D-galactose <=> alpha-D-galactose in the intracellular. MNXR8754_i (EC 5.1.3.3, 5.1.3.-), no gene assigned.
- H2O + salicyl-6-hydroxy-2-cyclohexene-on-oyl <=> H(+) + salicyl alcohol + 6-hydroxy-2-cyclohexen-one-carboxylate in the intracellular. MNXR22021_i (EC 3.1.1.1), encoded by MetaCyc_GHE0_1095_MONOMER.
- H2O + benzyl-6-hydroxy-2-cyclohexene-on-oyl <=> H(+) + benzyl alcohol + 6-hydroxy-2-cyclohexen-one-carboxylate in the intracellular. MNXR22022_i (EC 3.1.1.1), encoded by MetaCyc_GHE0_1095_MONOMER.
- a cis-Δ3-decenoyl-[acp] <=> a trans-Δ2-decenoyl-[acp] in the intracellular. MNXR20037_i (EC 5.3.3.14), no gene assigned.
- DNA combined with exogenous DNA to form a recombinational junction <=> resolution of recombinational junction formation of two intact strands in the intracellular. MNXR19655_i (EC 3.1.22.4), encoded by MetaCyc_GHE0_2718_MONOMER or MetaCyc_GHE0_61_MONOMER.
- a peptidoglycan polymer <=> a peptidoglycan polymer with GlcNAc end + a peptidoglycan polymer with 1,6-anhydromuropeptide end in the intracellular. MNXR24217_i (EC 3.2.1.-), encoded by MetaCyc_GHE0_1528_MONOMER.
- ATP + double-stranded DNA <=> a negatively supercoiled DNA + ADP + phosphate in the intracellular. MNXR61838_i (EC 5.99.1.3), encoded by MetaCyc_GHE0_4_MONOMER or MetaCyc_GHE0_1036_MONOMER or MetaCyc_GHE0_1725_MONOMER or MetaCyc_GHE0_1726_MONOMER.
- a negatively supercoiled DNA <=> a relaxed DNA in the intracellular. MNXR20040_i (EC 5.99.1.2), encoded by MetaCyc_GHE0_16_MONOMER or MetaCyc_GHE0_284_MONOMER or MetaCyc_GHE0_1450_MONOMER.
- cellodextrin <=> cellulose + H2O in the intracellular. MNXR49662_i (EC 3.2.1.4), encoded by MetaCyc_GHE0_2496_MONOMER or MetaCyc_GHE0_2509_MONOMER.
- H2O + methyl (-)-jasmonate <=> H(+) + methanol + jasmonate in the intracellular. MNXR62209_i (EC 3.1.1.1), encoded by MetaCyc_GHE0_1095_MONOMER.
- H(+) + methanol + indole-3-acetate <=> methyl indole-3-acetate + H2O in the intracellular. MNXR21002_i (EC 3.1.1.1), encoded by MetaCyc_GHE0_1095_MONOMER.
- H(+) + methanol + salicylate <=> methyl salicylate + H2O in the intracellular. MNXR24752_i (EC 3.1.1.1), encoded by MetaCyc_GHE0_1095_MONOMER.
- H(+) + phenol + sulfate <=> aryl sulfate + H2O in the intracellular. aryl-sulfate sulfohydrolase (EC 3.1.6.1), encoded by MetaCyc_GHE0_2672_MONOMER.
- glycolaldehyde + 2-amino-6-(hydroxymethyl)-7,8-dihydropteridin-4-ol <=> 7,8-dihydromonapterin in the intracellular. MNXR62226_i (EC 4.1.2.25), encoded by MetaCyc_GHE0_127_MONOMER.
- H2O + myo-inositol monophosphate <=> myo-inositol + phosphate in the intracellular. MNXR37344_i (EC 3.1.3.25), encoded by MetaCyc_GHE0_834_MONOMER or MetaCyc_GHE0_2910_MONOMER.
- H2O + 1D-myo-inositol 6-phosphate(2-) <=> myo-inositol + phosphate in the intracellular. MNXR58022_i (EC 3.1.3.25), no gene assigned.
- myo-inositol + phosphate <=> 1D-myo-inositol (5)-monophosphate + H2O in the intracellular. MNXR62244_i (EC 3.1.3.25), no gene assigned.
- H2O + 1D-myo-inositol (2) monophosphate <=> myo-inositol + phosphate in the intracellular. MNXR63326_i, no gene assigned.
- 2'-deoxynucleoside 5'-phosphate (0) + ADP <=> ATP + deoxyribonucleoside in the intracellular. MNXR36219_i (EC 2.7.1.145), encoded by MetaCyc_GHE0_1473_MONOMER.
- an AP(apurinic or apyrimidinic) site created by glycosylic bond cleavage <=> a damaged DNA (purine or pyrimidine) in the intracellular. MNXR24139_i (EC 3.2.2.23), encoded by MetaCyc_GHE0_2425_MONOMER.
- single-stranded DNA <=> a short RNA Segment in the intracellular. MNXR63873_i (EC 2.7.7.-), encoded by MetaCyc_GHE0_2010_MONOMER.
- AMP + RNase II substrate with no poly-A tail <=> RNase II poly-A substrate mRNA in the intracellular. MNXR24324_i (EC 3.1.13.1), encoded by MetaCyc_GHE0_430_MONOMER or MetaCyc_GHE0_1592_MONOMER.
- (6R)-5,10-methenyltetrahydrofolate + ADP + phosphate <=> (6S)-5-formyltetrahydrofolate(2-) + ATP in the intracellular. MNXR2316_i (EC 6.3.3.2), encoded by MetaCyc_GHE0_1833_MONOMER.
- H(+) + UDP-N-acetylmuramoyl-L-alanyl-D-gamma-glutamyl-meso-2,6-diaminoheptanedioate(4-) + ADP + phosphate <=> ATP + UDP-N-acetyl-alpha-D-muramate + L-Ala-D-Glu-meso-A2pm in the intracellular. MNXR56026_i (EC 6.3.2.-), encoded by MetaCyc_GHE0_810_MONOMER.
- 6 H(+) + 5-hydroxy-6-methylpyridine-3,4-dicarboxylate <=> 5-formyl-3-hydroxy-2-methylpyidine-4-carboxylate + H2O in the intracellular. MNXR23441_i, no gene assigned.
- H(+) + 4-pyridoxate <=> 5-formyl-3-hydroxy-2-methylpyidine-4-carboxylate in the intracellular. MNXR23442_i, no gene assigned.
- 4 H2O + 2 a peptidoglycan dimer (mycobacteria) <=> H(+) + a peptidoglycan with D,D cross-links (mycobacteria) + 4 D-alanine zwitterion + ω, mono-trans,octa-cis-decaprenyl diphosphate in the intracellular. MNXR21182_i, encoded by MetaCyc_GHE0_1913_MONOMER.
- H(+) + ω, mono-trans,octa-cis-decaprenyl diphosphate + a peptidoglycan dimer (mycobacteria) <=> 2 N-acetylglucosamine--N-acetylmuramyl-(pentapeptide) pyrophosphoryl-decaprenol in the intracellular. MNXR21372_i (EC 2.4.1.-), encoded by MetaCyc_GHE0_1913_MONOMER.
- 4 H2O + 2 a peptidoglycan dimer (mycobacteria) <=> H(+) + a peptidoglycan with L,D cross-links (mycobacteria) + 4 D-alanine zwitterion + ω, mono-trans,octa-cis-decaprenyl diphosphate in the intracellular. MNXR21181_i, no gene assigned.
- H(+) + a peptidoglycan with D,D cross-link (S. aureus) + 4 D-alanine zwitterion + Undecaprenyl diphosphate <=> 2 a peptidoglycan dimer (S. aureus) + 3 H2O in the intracellular. MNXR62278_i (EC 3.4.16.4), encoded by MetaCyc_GHE0_1659_MONOMER or MetaCyc_GHE0_2024_MONOMER or MetaCyc_GHE0_2239_MONOMER or MetaCyc_GHE0_2588_MONOMER.
- H(+) + a peptidoglycan dimer (S. aureus) + Undecaprenyl diphosphate <=> 2 undecaprenyldiphospho-N-acetyl-(N-acetylglucosaminyl)muramoyl-L-alanyl-D-isoglutaminyl-(glycyl)5-L-lysyl-D-alanyl-D-alanine in the intracellular. MNXR62347_i (EC 2.4.1.129), encoded by MetaCyc_GHE0_393_MONOMER or MetaCyc_GHE0_1837_MONOMER or MetaCyc_GHE0_1913_MONOMER or MetaCyc_GHE0_2237_MONOMER or MetaCyc_GHE0_2564_MONOMER.
- D-alanine zwitterion + a N-acetylglucosamine--N-acetylmuramyl-(tetrapeptide) pyrophosphoryl-undecaprenol <=> a lipid II + H2O in the intracellular. MNXR19851_i (EC 3.4.16.4), encoded by MetaCyc_GHE0_1659_MONOMER or MetaCyc_GHE0_2024_MONOMER or MetaCyc_GHE0_2239_MONOMER or MetaCyc_GHE0_2588_MONOMER.
- H(+) + a peptidoglycan with D,D cross-link (E. faecium) + 4 D-alanine zwitterion + Undecaprenyl diphosphate <=> 2 a peptidoglycan dimer (E. faeciums) + 3 H2O in the intracellular. MNXR62358_i (EC 3.4.16.4), encoded by MetaCyc_GHE0_1659_MONOMER or MetaCyc_GHE0_2024_MONOMER or MetaCyc_GHE0_2239_MONOMER or MetaCyc_GHE0_2588_MONOMER.
- H(+) + a peptidoglycan dimer (E. faeciums) + Undecaprenyl diphosphate <=> 2 N-acetylmuramoyl-L-alanyl-D-isoglutaminyl-N-(β-D-asparaginyl)-L-lysyl-D-alanyl-D-alanine-diphosphoundecaprenyl-N-acetylglucosamine in the intracellular. MNXR62357_i (EC 2.4.1.129), encoded by MetaCyc_GHE0_393_MONOMER or MetaCyc_GHE0_1837_MONOMER or MetaCyc_GHE0_1913_MONOMER or MetaCyc_GHE0_2237_MONOMER or MetaCyc_GHE0_2564_MONOMER.
- a peptidoglycan dimer (meso-diaminopimelate containing) + 2 H2O <=> a peptidoglycan with D,D cross-links (meso-diaminopimelate containing) + 2 D-alanine zwitterion + Undecaprenyl diphosphate in the intracellular. MNXR62348_i (EC 3.4.16.4), encoded by MetaCyc_GHE0_1659_MONOMER or MetaCyc_GHE0_2024_MONOMER or MetaCyc_GHE0_2239_MONOMER or MetaCyc_GHE0_2588_MONOMER.
- undecaprenyldiphosphonato-N-acetyl-(N-acetylglucosaminyl)muramoyl-L-alanyl-gamma-D-glutamyl-L-lysyl-D-alanyl-D-alanine + peptidoglycan <=> peptidoglycan + Undecaprenyl diphosphate in the intracellular. MNXR61525_i (EC 2.4.1.129), encoded by MetaCyc_GHE0_393_MONOMER or MetaCyc_GHE0_1837_MONOMER or MetaCyc_GHE0_1913_MONOMER or MetaCyc_GHE0_2237_MONOMER or MetaCyc_GHE0_2564_MONOMER.
- H2O + peptidoglycan <=> N-acetyl-D-glucosamine + a peptidoglycan with cleaved N-acetyl-glucosamine in the intracellular. MNXR61699_i (EC 3.2.1.17), encoded by MetaCyc_GHE0_606_MONOMER or MetaCyc_GHE0_1909_MONOMER.
- H(+) + a peptidoglycan dimer (meso-diaminopimelate containing) + Undecaprenyl diphosphate <=> 2 N-acetylmuramoyl-L-alanyl-D-glutamyl-meso-2,6-diaminopimelyl-D-alanyl-D-alanine-diphosphoundecaprenyl-N-acetylglucosamine in the intracellular. MNXR63920_i (EC 2.4.1.129), encoded by MetaCyc_GHE0_393_MONOMER or MetaCyc_GHE0_1837_MONOMER or MetaCyc_GHE0_1913_MONOMER or MetaCyc_GHE0_2237_MONOMER or MetaCyc_GHE0_2564_MONOMER.
- H(+) + a peptidoglycan dimer (tetrapeptide) + Undecaprenyl diphosphate <=> 2 N-acetylmuramoyl-L-alanyl-D-isoglutaminyl-N-(β-D-asparaginyl)-L-lysyl-D-alanine-diphosphoundecaprenyl-N-acetylglucosamine in the intracellular. MNXR62355_i (EC 2.4.1.129), encoded by MetaCyc_GHE0_393_MONOMER or MetaCyc_GHE0_1837_MONOMER or MetaCyc_GHE0_1913_MONOMER or MetaCyc_GHE0_2237_MONOMER or MetaCyc_GHE0_2564_MONOMER.
- (S)-4,5-dihydroxypentane-2,3-dione <=> (2S,4S)-2-methyl-2,4-dihydroxydihydrofuran-3-one in the intracellular. MNXR20792_i, no gene assigned.
- H2O + (2S,4S)-2-methyl-2,4-dihydroxydihydrofuran-3-one <=> (2S,4S)-2-methyl-2,3,3,4-tetrahydroxytetrahydrofuran in the intracellular. MNXR20794_i, no gene assigned.
- peptidylproline (ω = 180) <=> peptidylproline (ω = 0) in the intracellular. MNXR49336_i (EC 5.2.1.8), encoded by MetaCyc_GHE0_361_MONOMER or MetaCyc_GHE0_693_MONOMER or MetaCyc_GHE0_1686_MONOMER.
- H(+) + sucrose + ribonucleoside diphosphate <=> keto-D-fructose + a nucleoside diphosphate-glucose in the intracellular. MNXR37671_i (EC 2.4.1.13), encoded by MetaCyc_GHE0_1292_MONOMER.
- ethanol + phosphate <=> ethyl phosphate(2-) + H2O in the intracellular. MNXR23435_i (EC 3.1.3.1), encoded by MetaCyc_GHE0_1091_MONOMER.
- GlcNAc-1,6-anhMurNAc-L-Ala-γ-D-Glu-DAP-D-Ala + H2O <=> N-acetyl-β-D-glucosamine(anhydrous)-N-acetylmuramate + L-alanyl-gamma-D-glutamyl-meso-diaminopimelate-D-alanine in the intracellular. MNXR24228_i (EC 3.5.1.28), encoded by MetaCyc_GHE0_2261_MONOMER or MetaCyc_GHE0_2035_MONOMER.
- 2-Hydroxy-2,4-pentadienoate <=> (3Z)-2-oxopent-3-enoate in the intracellular. MNXR63002_i, no gene assigned.
- ATP + protein polypeptide chain <=> a phosphoprotein + ADP in the intracellular. ATP:protein phosphotransferase (EC 2.7.1.13, 2.7.11.1, 2.7.11.10, 2.7.11.11, 2.7.11.12, 2.7.11.13, 2.7.11.17, 2.7.11.21, 2.7.11.22, 2.7.11.24, 2.7.11.25, 2.7.11.30, 2.7.11.8, 2.7.11.9, 2.7.12.1, 2.7.12.2), encoded by MetaCyc_GHE0_2575_MONOMER or MetaCyc_GHE0_2680_MONOMER or MetaCyc_GHE0_1082_MONOMER.
- a tRNA pseudouridine38-40 <=> a tRNA uridine38-40 in the intracellular. MNXR48354_i (EC 5.4.99.12), encoded by MetaCyc_GHE0_549_MONOMER or MetaCyc_GHE0_570_MONOMER or MetaCyc_GHE0_1762_MONOMER.
- H(+) + a kanamycin-3-phosphate + ADP <=> kanamycins + ATP in the intracellular. MNXR20475_i (EC 2.7.1.95), encoded by MetaCyc_GHE0_1917_MONOMER or MetaCyc_GHE0_2692_MONOMER.
- a 3'-terminal unsaturated sugar + a 5'-phosphopolynucleotide <=> a DNA containing abasic site in the intracellular. MNXR20028_i (EC 4.2.99.18), encoded by MetaCyc_GHE0_636_MONOMER or MetaCyc_GHE0_355_MONOMER or MetaCyc_GHE0_2351_MONOMER.
- H2O + 1,6-anhydro-N-acetyl-beta-muramate + ATP <=> H(+) + N-acetyl-beta-muramate 6-phosphate + ADP in the intracellular. ATP:1,6-anhydro-N-acetylmuramate 6-phosphotransferase (EC 2.7.1.170), encoded by MetaCyc_GHE0_362_MONOMER.
- (S)-4,5-dihydroxypentane-2,3-dione <=> (2R,4S)-2-methyl-2,4-dihydroxydihydrofuran-3-one in the intracellular. MNXR62124_i, no gene assigned.
- H2O + (2R,4S)-2-methyl-2,4-dihydroxydihydrofuran-3-one <=> (2R,4S)-2-methyltetrahydrofuran-2,3,3,4-tetrol in the intracellular. MNXR62125_i, no gene assigned.
- a DNA containing a apyrimidinic site <=> a damaged DNA pyrimidine in the intracellular. MNXR24138_i (EC 4.2.99.18), encoded by MetaCyc_GHE0_636_MONOMER or MetaCyc_GHE0_355_MONOMER or MetaCyc_GHE0_2351_MONOMER.
- H(+) + serine zwitterion + phosphate <=> H(+) + O-phosphonatooxyserine(2-) + H2O in the intracellular. MNXR56429_i (EC 3.1.3.3), encoded by MetaCyc_GHE0_545_MONOMER.
- H2O + phosphatidylglycerophosphate (1-octadecenoyl(9Z), 2-palmitoyl) <=> phosphate + 1-18:1-2-16:0-phosphatidylglycerol in the intracellular. MNXR62919_i (EC 3.1.3.27), encoded by MetaCyc_GHE0_1070_MONOMER.
- cleaved repressor LexA <=> repressor LexA in the intracellular. MNXR19906_i (EC 3.4.21.88), encoded by MetaCyc_GHE0_1569_MONOMER.
- H2O + adenosine 3',5'-bisphosphate <=> AMP + phosphate in the intracellular. Adenosine 3',5'-bisphosphate 3'-phosphohydrolase (EC 3.1.3.7), encoded by MetaCyc_GHE0_2637_MONOMER.
- a (R)-3-hydroxylignoceroyl-[acp] <=> a trans-tetracos-2-enoyl-[acp] + H2O in the intracellular. MNXR24544_i (EC 2.3.1.-), no gene assigned.
- a protein with correct disulfide bonds <=> a protein with incorrect disulfide bonds in the intracellular. MNXR20038_i (EC 5.3.4.1), encoded by MetaCyc_GHE0_1644_MONOMER.
- glycine + L-tyrosine zwitterion + L-aspartate(1-) + L-lysinium(1+) + L-threonine zwitterion + L-isoleucine zwitterion + L-leucine zwitterion + L-valine zwitterion + L-argininium(1+) + L-asparagine zwitterion + glutamate(1-) + L-glutamine zwitterion + L-proline + L-histidine zwitterion + L-alanine zwitterion + L-serine + L-cysteine zwitterion + L-methionine zwitterion + L-phenylalanine + L-tryptophan zwitterion + AMP + GMP(3-) + CMP + UMP(2-) + dAMP + dGMP(2-) + dCMP(2-) + dTMP + glycogen + ATP => ADP + phosphate + biomass in the biomass. BIOMASS_REACTION, no gene assigned.
- H(+) + 5-(methylsulfanyl)-2,3-dioxopentyl phosphate(2-) <=> 5-(methylsulfanyl)-2,3-dioxopentyl phosphate(2-) in the intracellular. MNXR20759_i (EC 5.3.2.5), encoded by MetaCyc_GHE0_609_MONOMER.
- polypeptide <=> 2 polypeptide in the intracellular. MNXR19827_i (EC 3.4.11.-, 3.4.11.2, 3.4.21.-), encoded by MetaCyc_GHE0_1574_MONOMER.
- ATP + long chain polyphosphate <=> long chain polyphosphate + ADP in the intracellular. MNXR20651_i (EC 2.7.4.1), encoded by MetaCyc_GHE0_1577_MONOMER.
- H2O + long chain polyphosphate <=> long chain polyphosphate + phosphate in the intracellular. MNXR20341_i (EC 3.6.1.11), encoded by MetaCyc_GHE0_641_MONOMER.